One subsystem of AGORA2 Sarcina nov ERR1203932, a genome-scale metabolic model of Sarcina nov ERR1203932, version 2.01: 5 reactions and 4 genes.

- Formate + Nicotinamide adenine dinucleotide → Carbon dioxide + Nicotinamide adenine dinucleotide - reduced in the cytosol. Formate Dehydrogenase (EC 1.2.1.2), encoded by ERR1203932.contigs.RAST.CDS.1198.
- glyoxylate + Water + Nicotinamide adenine dinucleotide → 2 proton + Nicotinamide adenine dinucleotide - reduced + oxalate(2-) in the cytosol. Glyoxylate Oxidase, encoded by ERR1203932.contigs.RAST.CDS.1050.
- proton + (S)-lactaldehyde + Nicotinamide adenine dinucleotide - reduced ⇌ (S)-propane-1,2-diol + Nicotinamide adenine dinucleotide in the cytosol. lacaldehyde reductase (S-propane-1,2-diol forming) (EC 1.1.1.77), encoded by ERR1203932.contigs.RAST.CDS.1936.
- 2-Hydroxy-3-oxopropanoate + proton + Nicotinamide adenine dinucleotide - reduced → D-glycerate + Nicotinamide adenine dinucleotide in the cytosol. tartronate semialdehyde reductase irreversible, encoded by ERR1203932.contigs.RAST.CDS.822.
- 2-Hydroxy-3-oxopropanoate + proton + Nicotinamide adenine dinucleotide phosphate - reduced ⇌ D-glycerate + Nicotinamide adenine dinucleotide phosphate in the cytosol. tartronate semialdehyde reductase, NADP (EC 1.1.1.60), encoded by ERR1203932.contigs.RAST.CDS.822.

Genes: ERR1203932.contigs.RAST.CDS.1198, ERR1203932.contigs.RAST.CDS.1050, ERR1203932.contigs.RAST.CDS.1936, ERR1203932.contigs.RAST.CDS.822

Subsystem: Glyoxylate and dicarboxylate metabolism